One subsystem of 1263004.0 (lanl/friendlyNets), a genome-scale metabolic model of Firmicutes bacterium CAG:137: 3 reactions and 1 gene.
The model file names no subsystems; reactions are grouped by the subsystem or pathway that their identifiers have in BiGG, VMH, KEGG or MetaCyc, so a group may be only a fragment of its pathway.

1. L-Isoleucine:2-oxoglutarate aminotransferase, EC 2.6.1.42
   L-Isoleucine + 2-Oxoglutarate ⇌ 3MOP + L-Glutamate  (cytosol)
   Genes: CDB30887.1

2. L-Valine:2-oxoglutarate aminotransferase, EC 2.6.1.42, 2.6.1.6
   L-Valine + 2-Oxoglutarate ⇌ 3-Methyl-2-oxobutanoate + L-Glutamate  (cytosol)
   Genes: CDB30887.1

3. L-Leucine:2-oxoglutarate aminotransferase, EC 2.6.1.42, 2.6.1.6, 2.6.1.67
   2-Oxoglutarate + L-Leucine ⇌ 4MOP + L-Glutamate  (cytosol)
   Genes: CDB30887.1

Subsystem: Valine, leucine and isoleucine degradation